One subsystem of AGORA2 Escherichia coli KTE168, a genome-scale metabolic model of Escherichia coli KTE168, version 2.01: 8 reactions and 13 genes.

reaction | equation | compartment | EC | gene rule | PMID
2-Dehydro-3-deoxy-L-arabinonate hydro-lyase | 2-Dehydro-3-deoxy-L-pentonate => 2,5-Dioxopentanoate + H2O | cytosol | 4.2.1.43 | WKO_RS13070 or WP_000048190.1 | -
L-ascorbate 6-phosphate lactonase | L-ascorbate-6-phosphate + H2O => 3-keto-L-gulonate-6-phosphate + H+ | cytosol | 3.1.1.- | WKO_RS01945 | -
galactarate dehydratase | D-Galactarate => 5-Dehydro-4-deoxy-D-glucarate + H2O | cytosol | 4.2.1.42 | WKO_RS07675 or (WKO_RS13130 or WKO_RS04205 or WP_000699401.1 or WP_001226625.1) | -
5-dehydro-4-deoxyglucarate aldolase | 5-Dehydro-4-deoxy-D-glucarate => 2-Hydroxy-3-oxopropanoate + Pyruvate | cytosol | 4.1.2.20 | WKO_RS07685 | -
2-dehydro-3-deoxyglucarate aldolase (EC 4.1.2.20) | 2-Hydroxy-3-oxopropanoate + Pyruvate <=> 2-Dehydro-3-deoxy-D-glucarate | cytosol | 4.1.2.20 | WKO_RS07685 | -
glucarate dehydratase | D-glucarate(2-) => 5-Dehydro-4-deoxy-D-glucarate + H2O | cytosol | 4.2.1.40 | WP_000098250.1 or WKO_RS09570 or WP_000211790.1 | -
D-glucarate hydro-lyase | D-glucarate(2-) => 2-Dehydro-3-deoxy-D-glucarate + H2O | cytosol | 4.2.1.40 | WP_000211790.1 or WKO_RS09570 or WP_000098250.1 | -
L-Gulono-1,4-lactone lactonohydrolase | L-gulono-1,4-lactone + H2O <=> L-gulonate + H+ | cytosol | - | WP_000635528.1 | -

Subsystem: Ascorbate and aldarate metabolism